YL58 (AGStecher/OMM12-Resource): PWY-8275
Organism: Blautia producta
3 reactions and 3 genes.

1. pyruvate ferredoxin oxidoreductase, EC 1.2.7.1, 1.2.7.2
   H+ + CO2 + Acetyl-CoA + 2 Reducedferredoxin <-> Pyruvate + CoA + 2 Oxidizedferredoxin  (cytosol)
   Genes: QQQ93852_1

2. PDH2, EC 1.2.7.1, 1.2.7.2
   2 H+ + Pyruvate + FMN + CoA -> CO2 + Acetyl-CoA + FMNH2  (cytosol)
   Genes: QQQ93852_1

3. 2-oxobutanoate:ferredoxin 2-oxidoreductase (CoA-propionylating), EC 1.2.7.1, 1.2.7.2
   CoA + 2-Oxobutyrate + 2 Oxidizedferredoxin -> H+ + CO2 + Propionyl-CoA + 2 Reducedferredoxin  (cytosol)
   Genes: QQQ93641_1 and QQQ93852_1 and QQQ94153_1

Genes: QQQ93852_1, QQQ93641_1, QQQ94153_1